One subsystem of 2702.348 (emmamglass/Gardnerella-Interactions), a genome-scale metabolic model of Gardnerella vaginalis: 20 reactions and 32 genes.
The model file names no subsystems; reactions are grouped by the subsystem or pathway that their identifiers have in BiGG, VMH, KEGG or MetaCyc, so a group may be only a fragment of its pathway.
The model names genes by KEGG entries, such as lru:HMPREF0538_21969. These are probably homologs, not this organism's own genes.

- L-Lactate + NAD ⇌ Pyruvate + NADH + H+ in the cytosol. (S)-Lactate:NAD+ oxidoreductase (EC 1.1.1.27), encoded by lru:HMPREF0538_21969 or lre:Lreu_1394 or lrr:N134_01005 or lrt:LRI_0694 or lrt:LRI_1194.
- ADP + Phosphoenolpyruvate + H+ ⇌ ATP + Pyruvate in the cytosol. ATP:pyruvate 2-O-phosphotransferase (EC 2.7.1.40), encoded by lre:Lreu_0751.
- TPP + Pyruvate + H+ → 2-Hydroxyethyl-ThPP + CO2 in the cytosol. pyruvate dehydrogenase E1 component alpha subunit (EC 1.2.4.1, 2.2.1.6, 4.1.1.1), encoded by lrr:N134_03475 or lre:Lreu_0631.
- Lipoamide + 2-Hydroxyethyl-ThPP ⇌ TPP + S-Acetyldihydrolipoamide in the cytosol. 2-(alpha-Hydroxyethyl)thiamine diphosphate:lipoamide (EC 1.2.4.1), encoded by lrr:N134_03475 or lre:Lreu_0631.
- Dihydrolipoamide + Acetyl-CoA ⇌ CoA + S-Acetyldihydrolipoamide in the cytosol. DIHYDLIPACETRANS-RXN (EC 2.3.1.12), encoded by lrr:N134_03480.
- Glucose-1-phosphate ⇌ D-glucose-6-phosphate in the cytosol. Phosphoglucomutase (EC 5.4.2.2, 5.4.2.5), encoded by scou:SCORR_v1c07590 or lrt:LRI_1560.
- D-glucose-6-phosphate ⇌ beta-D-Glucose 6-phosphate in the cytosol. Glucose-6-Phosphate Isomerase (EC 5.1.3.15, 5.3.1.9), encoded by lho:LOOC260_116260 or lmu:LBLM1_08770.
- beta-D-Glucose 6-phosphate ⇌ D-fructose-6-phosphate in the cytosol. Glucose-6-Phosphate Isomerase (EC 5.3.1.9), encoded by lho:LOOC260_116260 or lmu:LBLM1_08770.
- ATP + beta-D-Glucose ⇌ ADP + H+ + beta-D-Glucose 6-phosphate in the cytosol. Glucokinase (EC 2.7.1.1, 2.7.1.2), encoded by lrt:LRI_0764.
- Ethanol + NAD ⇌ Acetaldehyde + NADH + H+ in the cytosol. ALCOHOL-DEHYDROG-RXN (EC 1.1.1.1, 1.1.1.71), encoded by lrt:LRI_0429 or lrt:LRI_0478 or lre:Lreu_1589 or wjo:FOL01_1545 or lor:AYI71_04465 or reh:H16_B1699.
- 3-Phosphoglycerate ⇌ 2-Phospho-D-glycerate in the cytosol. 2-Phospho-D-glycerate 2,3-phosphomutase (EC 5.4.2.1, 5.4.2.11, 5.4.2.12), encoded by saf:SULAZ_1525 or lre:Lreu_0291 or lor:AYI71_01575.
- 2-Phospho-D-glycerate ⇌ H2O + Phosphoenolpyruvate in the cytosol. 14-3-2-protein (EC 4.2.1.11), encoded by lrt:LRI_1544.
- ATP + 3-Phosphoglycerate ⇌ 1,3-Bisphospho-D-glycerate + ADP in the cytosol. 3-PGK (EC 2.7.2.3), encoded by lrt:LRI_1546.
- NAD + Phosphate + Glyceraldehyde3-phosphate ⇌ NADH + H+ + 1,3-Bisphospho-D-glycerate in the cytosol. 3-phosphoglyceraldehyde dehydrogenase (EC 1.2.1.12, 1.2.1.59), encoded by lor:AYI71_15655.
- Glyceraldehyde3-phosphate ⇌ Glycerone-phosphate in the cytosol. Triosephosphate Isomerase (EC 5.3.1.1), encoded by lrf:LAR_0383 or lre:Lreu_0171.
- Protein N-pros-phosphohistidine + ALPHA-D-GLUCOSE ⇌ Protein histidine + 6-O-phosphonato-alpha-D-glucopyranose in the cytosol. Protein-N(pai)-phosphohistidine:sugar N(pai)-phosphotransferase (EC 2.7.1.69), encoded by bip:Bint_2475.
- 6-O-phosphonato-alpha-D-glucopyranose ⇌ 6-O-phosphonato-beta-D-fructofuranose in the cytosol. RXN-6182 (EC 5.3.1.9), encoded by lho:LOOC260_116260 or lmu:LBLM1_08770.
- ATP + ALPHA-D-GLUCOSE ⇌ ADP + H+ + 6-O-phosphonato-alpha-D-glucopyranose in the cytosol. ATP:alpha-D-glucose 6-phosphotransferase (EC 2.7.1.1, 2.7.1.2), encoded by lrt:LRI_0764.
- Dihydrolipoamide-E + NAD ⇌ Enzyme N6-(lipoyl)lysine + NADH + H+ in the cytosol. Enzyme N6-(Dihydrolipoyl)Lysine:Nad+ Oxidoreductase; Dihydrolipoyl Dehydrogenase (EC 1.8.1.4), encoded by lre:Lreu_0634.
- D-Glucose ⇌ beta-D-Glucose in the cytosol. Aldose 1-epimerase (EC 5.1.3.3), encoded by synp:Syn7502_02178 or lru:HMPREF0538_20668.

Subsystem: Glycolysis / Gluconeogenesis